Sulfur metabolism in Laribacter hongkongensis DSM 14985
Subsystem of 1122157.5 (emmamglass/ProbioticsAndWomensHealth), a genome-scale metabolic model of Laribacter hongkongensis DSM 14985. It holds 8 reactions and 12 genes.
The model file names no subsystems; reactions are grouped by the subsystem or pathway that their identifiers have in BiGG, VMH, KEGG or MetaCyc, so a group may be only a fragment of its pathway.
The model names genes by KEGG entries, such as lhk:LHK_02497. These are probably homologs, not this organism's own genes.

- Methyl sulfide + mql7 + H2O <=> DMSO + Menaquinol in the cytosol. dimethyl sulfide:menaquinone oxidoreductase (EC 1.8.5.3), encoded by lhk:LHK_02497 or lhk:LHK_02496 or dsx:GD604_00785 or lhk:LHK_02498.
- 3-phosphoadenylylsulfate + H2O => Phosphate + APS in the cytosol. 3'-Phospho-5'-Adenylyl Sulfate 3'-Phosphohydrolase (EC 3.1.3.7), encoded by slm:BIZ42_16200.
- 3-phosphoadenylylsulfate + trdrd <=> Adenosine 3-5-bisphosphate + H+ + Sulfite + trdox in the cytosol. Phosphoadenylyl-Sulfate Reductase (Thioredoxin) (EC 1.8.4.8), encoded by mmyr:MXMO3_01509 or lhk:LHK_00609.
- HCN + H2S2O3 <=> Thiocyanate + H+ + Sulfite in the cytosol. thiosulfate:cyanide sulfurtranserase (EC 2.8.1.1), encoded by bcep:APZ15_19890.
- Alkanesulfonate + O2 + FMNH2 <=> H2O + FMN + Sulfite + RCHO in the cytosol. alkanesulfonate, reduced-FMN:oxygen oxidoreductase (EC 1.14.14.5), encoded by pam:PANA_1376.
- H2O + Sulfite + 2 Cytochrome c3+ <=> Sulfate + 3 H+ + 2 Cytochrome c2+ in the cytosol. Sulfite:ferricytochrome-c oxidoreductase (EC 1.8.2.1), encoded by pue:FV140_19685 or cuh:BJN34_25440.
- 2 Cytochrome c3+ + H2S <=> S + H+ + 2 Cytochrome c2+ in the cytosol. hydrogen-sulfide:flavocytochrome c oxidoreductase (EC 1.8.2.3), encoded by mgm:Mmc1_2995.
- H2O + Homocysteine => NH3 + H+ + 2-Oxobutyrate + H2S in the cytosol. L-Homocysteine Hydrogen-Sulfide-Lyase (Deaminating; 2-Oxobutanoate-Forming) (EC 4.4.1.2), no gene assigned.